A KEGG organism pathway
Organism: Synechococcus sp. LA31 (Prokaryotes > Bacteria > Cyanobacteriota > Synechococcus)
Projected from a reference pathway through KEGG orthologs, so not all of it need apply to this organism.
Only part of this genome's gene assignments is listed here.

Reactions:
Enzyme N6-(dihydrolipoyl)lysine => Enzyme N6-(lipoyl)lysine. Enzyme N6-(dihydrolipoyl)lysine + NAD+ <=> Enzyme N6-(lipoyl)lysine + NADH + H+ (R07618, EC 1.8.1.4). Catalysed by dihydrolipoyl dehydrogenase: lpdA (KJJ24_07925).
4-Trimethylammoniobutanal => 4-Trimethylammoniobutanoate. 4-Trimethylammoniobutanal + NAD+ + H2O <=> 4-Trimethylammoniobutanoate + NADH + H+ (R03283, EC 1.2.1.3). Catalysed by aldehyde dehydrogenase (NAD+): KJJ24_13775.

Name of this pathway: Lysine degradation - Synechococcus sp. LA31
KEGG pathway synl00310
Class: Metabolism > Amino acid metabolism
